AUG25_reduced_model_CF_ZeLa_P4_Bio148 (LewisLabUCSD/iCHO3K): COA METABOLISM
Organism: an organism or community that the file does not name
19 reactions and 13 genes.

reaction | equation | compartment | EC | gene rule | PMID
N-((R)-Pantothenoyl)-L-cysteine carboxy-lyase Pantothenate and CoA biosynthesis EC:4.1.1.30 | H+ + n-[(r)-pantothenoyl]-l-cysteinate <-> co2 + pantetheine | cytosol | 4.1.1.30 | - | -
ATP:pantetheine 4'-phosphotransferase | atp c10h12n5o13p3 + pantetheine -> H+ + adp c10h12n5o10p2 + pantetheine 4'-phosphate | cytosol | - | Pank3 or Pank2 or Pank1 or Pank4 | -
phosphatase (pan4p) | h2o + pantetheine 4'-phosphate -> phosphate + pantetheine | cytosol | 3.1.3.- | - | -
Hydrolase Class ( RXN R02973) | h2o + pantetheine -> (r)-pantothenate + cysteamine | cytosol | 3.5.1.92 | Vnn1 | -
pantothenate kinase | atp c10h12n5o13p3 + (r)-pantothenate -> H+ + adp c10h12n5o10p2 + d-4'-phosphopantothenate | cytosol | 2.7.1.33 | Pank3 or Pank2 or Pank1 or Pank4 | -
(R)-4-Phosphopantothenate:L-cysteine ligase EC:6.3.2.5 | l-cysteine + ctp c9h12n3o14p3 + d-4'-phosphopantothenate -> H+ + diphosphate + cmp c9h12n3o8p + n-((r)-4-phosphopantothenoyl)-l-cysteine | cytosol | 6.3.2.5 | Ppcs | -
phosphopantothenoylcysteine decarboxylase | H+ + n-((r)-4-phosphopantothenoyl)-l-cysteine -> co2 + pantetheine 4'-phosphate | cytosol | 4.1.1.36 | Ppcdc | -
Phosphopantetheine adenylyltransferase (EC 2.7.7.3) | atp c10h12n5o13p3 + H+ + pantetheine 4'-phosphate -> diphosphate + dephospho-coa | cytosol | - | Coasy | -
dephospho-CoA kinase | atp c10h12n5o13p3 + dephospho-coa -> H+ + CoA + adp c10h12n5o10p2 | cytosol | 2.7.1.24 | Coasy | -
phosphopantothenate-cysteine ligase | atp c10h12n5o13p3 + l-cysteine + d-4'-phosphopantothenate -> amp c10h12n5o7p + H+ + diphosphate + n-((r)-4-phosphopantothenoyl)-l-cysteine | cytosol | 6.3.2, 6.3.2.5 | Ppcs | -
ATP:pantothenate 4-phosphotransferase | atp c10h12n5o13p3 + n-[(r)-pantothenoyl]-l-cysteinate -> H+ + adp c10h12n5o10p2 + n-((r)-4-phosphopantothenoyl)-l-cysteine | cytosol | 2.7.1.33 | Pank3 or Pank2 or Pank1 or Pank4 | -
ATP:pantothenate 4-phosphotransferase | atp c10h12n5o13p3 + n-[(r)-pantothenoyl]-l-cysteinate -> H+ + adp c10h12n5o10p2 + n-((r)-4-phosphopantothenoyl)-l-cysteine | mitochondrion | 2.7.1.33 | Pank3 or Pank2 or Pank1 or Pank4 | -
N-[(R)-4-Phosphopantothenoyl]-L-cysteine carboxy-lyase Pantothenate and CoA biosynthesis EC:4.1.1.36 | H+ + n-((r)-4-phosphopantothenoyl)-l-cysteine <-> co2 + pantetheine 4'-phosphate | mitochondrion | 4.1.1.36 | Ppcdc | -
ATP:pantetheine-4-phosphate adenylyltransferase Pantothenate and CoA biosynthesis EC:2.7.7.3 | H+ + atp c10h12n5o13p3 + pantetheine 4'-phosphate -> diphosphate + dephospho-coa | mitochondrion | - | Coasy | -
ATP:dephospho-CoA 3-phosphotransferase Pantothenate and CoA biosynthesis EC:2.7.1.24 | atp c10h12n5o13p3 + dephospho-coa -> CoA + H+ + adp c10h12n5o10p2 | mitochondrion | - | Coasy | -
Lysosomal Acid Phosphorylase (CoA) | h2o + CoA -> phosphate + dephospho coenzyme a | lysosome | - | Acp2 or Acp3 or Acp6 or Acp5 | -
ATP:pantothenate 4-phosphotransferase Pantothenate and CoA biosynthesis EC:2.7.1.33 | atp c10h12n5o13p3 + pantetheine -> H+ + adp c10h12n5o10p2 + pantetheine 4'-phosphate | mitochondrion | 2.7.1.33, 2.7.1.34 | Pank3 or Pank2 or Pank1 or Pank4 | -
phosphopantetheinyl transferase | CoA + apoprotein -> adenosine 3',5'-bismonophosphate + acyl carrier protein | cytosol | 2.7.8.7 | Aasdhppt | -
[Acyl-carrier-protein] 4-pantetheine-phosphohydrolase Pantothenate and CoA biosynthesis EC:3.1.4.14 | h2o + acyl carrier protein -> apoprotein + pantetheine 4'-phosphate | cytosol | 3.1.4.14 | - | -

Genes: Aasdhppt, Pank3, Pank2, Pank1, Pank4, Coasy, Acp2, Acp3, Acp6, Acp5, Vnn1, Ppcdc, Ppcs